# Biosynthesis of secondary metabolites - Corallococcus macrosporus DSM 14697 (part 3 of 3)
KEGG pathway mmas01110
Organism: Corallococcus macrosporus DSM 14697 (Prokaryotes > Bacteria > Myxococcota > Corallococcus)
Genes are placed on KEGG's reference pathway by orthology. The organism may not use every step.

Further reactions:
- D-Ribulose 5-phosphate <=> D-Xylulose 5-phosphate (R01529, EC 5.1.3.1). Catalysed by ribulose-phosphate 3-epimerase: MYMAC_006031.
- 3-Methoxy-4-hydroxy-5-polyprenylbenzoate <=> 2-Polyprenyl-6-methoxyphenol. 3-Methoxy-4-hydroxy-5-polyprenylbenzoate <=> 2-Polyprenyl-6-methoxyphenol + CO2 (R08772, EC 4.1.1.130). Catalysed by 4-hydroxy-3-methoxy-5-polyprenylbenzoate decarboxylase: MYMAC_001145, MYMAC_007155.
- 2-Polyprenyl-6-methoxy-1,4-benzoquinone <=> 2-Polyprenyl-3-methyl-6-methoxy-1,4-benzoquinone. 2-Polyprenyl-6-methoxy-1,4-benzoquinone + S-Adenosyl-L-methionine <=> 2-Polyprenyl-3-methyl-6-methoxy-1,4-benzoquinone + S-Adenosyl-L-homocysteine (R08774). Catalysed by demethylmenaquinone methyltransferase / 2-methoxy-6-polyprenyl-1,4-benzoquinol methylase: MYMAC_003466.
- D-Fructose 6-phosphate <=> D-Fructose 1,6-bisphosphate. ATP + D-Fructose 6-phosphate <=> ADP + D-Fructose 1,6-bisphosphate (R00756, EC 2.7.1.11). Catalysed by 6-phosphofructokinase 2: MYMAC_002339; ATP-dependent phosphofructokinase / diphosphate-dependent phosphofructokinase: MYMAC_003927, MYMAC_006107.
- D-Fructose 1,6-bisphosphate <=> Glycerone phosphate + D-Glyceraldehyde 3-phosphate (R01068, EC 4.1.2.13). Catalysed by fructose-bisphosphate aldolase, class I: MYMAC_003692.
- D-Glyceraldehyde 3-phosphate <=> Glycerone phosphate (R01015, EC 5.3.1.1). Catalysed by triosephosphate isomerase (TIM): MYMAC_002781.
- D-Glyceraldehyde 3-phosphate <=> 3-Phospho-D-glyceroyl phosphate. D-Glyceraldehyde 3-phosphate + Orthophosphate + NAD+ <=> 3-Phospho-D-glyceroyl phosphate + NADH + H+ (R01061, EC 1.2.1.12). Catalysed by glyceraldehyde 3-phosphate dehydrogenase (phosphorylating): MYMAC_002779.
- D-Glyceraldehyde 3-phosphate + D-Fructose 6-phosphate <=> D-Erythrose 4-phosphate + D-Xylulose 5-phosphate. D-Fructose 6-phosphate + D-Glyceraldehyde 3-phosphate <=> D-Erythrose 4-phosphate + D-Xylulose 5-phosphate (R01067, EC 2.2.1.1). Catalysed by transketolase: MYMAC_007075.
- D-Glyceraldehyde 3-phosphate + Sedoheptulose 7-phosphate <=> D-Xylulose 5-phosphate + D-Ribose 5-phosphate. Sedoheptulose 7-phosphate + D-Glyceraldehyde 3-phosphate <=> D-Ribose 5-phosphate + D-Xylulose 5-phosphate (R01641, EC 2.2.1.1). Catalysed by transketolase: MYMAC_007075.
- D-Ribose 5-phosphate <=> 5-Phospho-alpha-D-ribose 1-diphosphate. ATP + D-Ribose 5-phosphate <=> AMP + 5-Phospho-alpha-D-ribose 1-diphosphate (R01049, EC 2.7.6.1). Catalysed by ribose-phosphate pyrophosphokinase: MYMAC_004962, MYMAC_006854.
- D-Ribose 5-phosphate <=> D-Ribulose 5-phosphate (R01056, EC 5.3.1.6). Catalysed by ribose 5-phosphate isomerase A: MYMAC_005290; ribose 5-phosphate isomerase B: MYMAC_004665.
- D-Glyceraldehyde 3-phosphate + Sedoheptulose 7-phosphate <=> D-Erythrose 4-phosphate + D-Fructose 6-phosphate. Sedoheptulose 7-phosphate + D-Glyceraldehyde 3-phosphate <=> D-Erythrose 4-phosphate + D-Fructose 6-phosphate (R08575, EC 2.2.1.2). Catalysed by transaldolase: MYMAC_005709.
- D-Fructose 6-phosphate <=> D-Fructose 1,6-bisphosphate. Diphosphate + D-Fructose 6-phosphate <=> Orthophosphate + D-Fructose 1,6-bisphosphate (R00764, EC 2.7.1.90). Catalysed by ATP-dependent phosphofructokinase / diphosphate-dependent phosphofructokinase: MYMAC_003927, MYMAC_006107.
- L-2-Aminoadipate <=> 2-Oxoadipate. L-2-Aminoadipate + 2-Oxoglutarate <=> 2-Oxoadipate + L-Glutamate (R01939, EC 2.6.1.39). Catalysed by 2-aminoadipate transaminase: MYMAC_000221.
- 2-Oxoadipate <=> Glutaryl-CoA. 2-Oxoadipate + CoA + NAD+ <=> Glutaryl-CoA + CO2 + NADH + H+ (R01933, EC 1.2.1.-). Catalysed by dihydrolipoyl dehydrogenase: MYMAC_004129; 2-oxoglutarate dehydrogenase E2 component (dihydrolipoamide succinyltransferase): MYMAC_005817.
- Indole <=> L-Tryptophan. L-Serine + Indole <=> L-Tryptophan + H2O (R00674, EC 4.2.1.20). Catalysed by tryptophan synthase alpha chain: MYMAC_005851; tryptophan synthase beta chain: MYMAC_005850.
- S-Adenosyl-L-methionine <=> S-Adenosylmethioninamine. S-Adenosyl-L-methionine + H+ <=> S-Adenosylmethioninamine + CO2 (R00178, EC 4.1.1.50). Catalysed by S-adenosylmethionine decarboxylase: MYMAC_001213.
- L-Arginine <=> L-Citrulline. L-Arginine + H2O <=> L-Citrulline + Ammonia (R00552, EC 3.5.3.6). Catalysed by arginine deiminase: MYMAC_004315.
- L-Arginine <=> Agmatine. L-Arginine <=> Agmatine + CO2 (R00566, EC 4.1.1.19). Catalysed by arginine decarboxylase: MYMAC_002717.
- Agmatine <=> Putrescine. Agmatine + H2O <=> Putrescine + Urea (R01157, EC 3.5.3.11). Catalysed by agmatinase: MYMAC_003966, MYMAC_003967, MYMAC_003969, MYMAC_003970, MYMAC_004348.
- Propanoyl-CoA <=> (S)-Methylmalonyl-CoA. ATP + Propanoyl-CoA + HCO3- <=> ADP + Orthophosphate + (S)-Methylmalonyl-CoA (R01859, EC 6.4.1.3). Catalysed by propionyl-CoA carboxylase beta subunit: MYMAC_001144.
- Prephenate <=> 3-(4-Hydroxyphenyl)pyruvate. Prephenate + NAD+ <=> 3-(4-Hydroxyphenyl)pyruvate + CO2 + NADH + H+ (R01728, EC 1.3.1.12). Catalysed by prephenate dehydrogenase: MYMAC_005627.
- Isocitrate <=> 2-Oxoglutarate. Isocitrate + NAD+ <=> 2-Oxoglutarate + CO2 + NADH + H+ (R00709, EC 1.1.1.41). Catalysed by isocitrate dehydrogenase (NAD+): MYMAC_006069.
- Isocitrate <=> Oxalosuccinate. Isocitrate + NADP+ <=> Oxalosuccinate + NADPH + H+ (R01899, EC 1.1.1.42). Catalysed by isocitrate dehydrogenase: MYMAC_003479.
- Oxalosuccinate <=> 2-Oxoglutarate. Oxalosuccinate <=> 2-Oxoglutarate + CO2 (R00268, EC 1.1.1.42). Catalysed by isocitrate dehydrogenase: MYMAC_003479.
- (S)-Malate <=> Fumarate. (S)-Malate <=> Fumarate + H2O (R01082, EC 4.2.1.2). Catalysed by fumarate hydratase, class I: MYMAC_003112; fumarate hydratase, class II: MYMAC_006146.
- D-Glucose 1-phosphate <=> alpha-D-Glucose 6-phosphate (R00959, EC 5.4.2.2). Catalysed by phosphoglucomutase: MYMAC_004781; phosphomannomutase / phosphoglucomutase: MYMAC_006206.
- alpha-D-Glucose 6-phosphate <=> beta-D-Glucose 6-phosphate (R02739, EC 5.3.1.9). Catalysed by glucose-6-phosphate isomerase: MYMAC_006599.
- beta-D-Glucose 6-phosphate <=> D-Glucono-1,5-lactone 6-phosphate. beta-D-Glucose 6-phosphate + NADP+ <=> D-Glucono-1,5-lactone 6-phosphate + NADPH + H+ (R02736, EC 1.1.1.363, 1.1.1.49). Catalysed by glucose-6-phosphate 1-dehydrogenase: MYMAC_000978.
- D-Glucono-1,5-lactone 6-phosphate <=> 6-Phospho-D-gluconate. D-Glucono-1,5-lactone 6-phosphate + H2O <=> 6-Phospho-D-gluconate (R02035, EC 3.1.1.31). Catalysed by 6-phosphogluconolactonase: MYMAC_000977.
- 6-Phospho-D-gluconate <=> D-Ribulose 5-phosphate. 6-Phospho-D-gluconate + NADP+ <=> D-Ribulose 5-phosphate + CO2 + NADPH + H+ (R01528, EC 1.1.1.44). Catalysed by 6-phosphogluconate dehydrogenase: MYMAC_000976.
- 6-Phospho-D-gluconate <=> D-Ribulose 5-phosphate. 6-Phospho-D-gluconate + NAD+ <=> D-Ribulose 5-phosphate + CO2 + NADH + H+ (R10221, EC 1.1.1.343). Catalysed by 6-phosphogluconate dehydrogenase: MYMAC_000976.
- beta-D-Glucose 6-phosphate <=> D-Glucono-1,5-lactone 6-phosphate. beta-D-Glucose 6-phosphate + NAD+ <=> D-Glucono-1,5-lactone 6-phosphate + NADH + H+ (R10907, EC 1.1.1.363). Catalysed by glucose-6-phosphate 1-dehydrogenase: MYMAC_000978.
- alpha-D-Glucose 6-phosphate <=> beta-D-Fructose 6-phosphate (R02740, EC 5.3.1.9). Catalysed by glucose-6-phosphate isomerase: MYMAC_006599.
- alpha-D-Glucose 6-phosphate <=> D-Fructose 6-phosphate (R13199, EC 5.3.1.9). Catalysed by glucose-6-phosphate isomerase: MYMAC_006599.
- D-Glucose 1-phosphate <=> D-Glucose 6-phosphate (R08639, EC 5.4.2.2). Catalysed by phosphoglucomutase: MYMAC_004781; phosphomannomutase / phosphoglucomutase: MYMAC_006206.
- D-Glucose 6-phosphate <=> D-Glucose. ATP + D-Glucose <=> ADP + D-Glucose 6-phosphate (R00299, EC 2.7.1.2). Catalysed by glucokinase: MYMAC_001062, MYMAC_006204.
- D-Gluconic acid <=> 6-Phospho-D-gluconate. ATP + D-Gluconic acid <=> ADP + 6-Phospho-D-gluconate (R01737, EC 2.7.1.12). Catalysed by gluconokinase: MYMAC_000628.
- D-Glucose 6-phosphate <=> D-Fructose 6-phosphate (R00771, EC 5.3.1.9). Catalysed by glucose-6-phosphate isomerase: MYMAC_006599.
- D-Glucose 6-phosphate <=> 1D-myo-Inositol 3-phosphate (R07324, EC 5.5.1.4). Catalysed by myo-inositol-1-phosphate synthase: MYMAC_000493.
- 1D-myo-Inositol 3-phosphate <=> myo-Inositol. 1D-myo-Inositol 3-phosphate + H2O <=> myo-Inositol + Orthophosphate (R01187, EC 3.1.3.25). Catalysed by myo-inositol-1(or 4)-monophosphatase: MYMAC_001969.
- 1D-myo-Inositol 3-phosphate <=> myo-Inositol. ATP + myo-Inositol <=> ADP + 1D-myo-Inositol 3-phosphate (R07279, EC 2.7.1.64). Catalysed by 1D-myo-inositol 3-kinase: MYMAC_000781.
- Starch <=> D-Glucose 1-phosphate. Starch + Orthophosphate <=> Amylose + D-Glucose 1-phosphate (R02111, EC 2.4.1.1). Catalysed by glycogen phosphorylase: MYMAC_005620; 4-alpha-glucanotransferase: MYMAC_000543, MYMAC_006168.
- Starch <=> Maltose + Dextrin. Starch <=> Dextrin + Maltose (R02112, EC 3.2.1.1). Catalysed by maltose alpha-D-glucosyltransferase / alpha-amylase: MYMAC_003622.
- Maltodextrin <=> Maltose. Maltodextrin + H2O <=> Maltose (R11262, EC 3.2.1.1). Catalysed by maltose alpha-D-glucosyltransferase / alpha-amylase: MYMAC_003622.
- 3,4-Dihydroanhydrorhodovibrin <=> 3',4'-Dihydrorhodovibrin. 3,4-Dihydroanhydrorhodovibrin + H2O <=> 3',4'-Dihydrorhodovibrin (R07528, EC 4.2.1.131). Catalysed by carotenoid 1,2-hydratase: MYMAC_000922.
- L-Homoserine <=> O-Succinyl-L-homoserine. Succinyl-CoA + L-Homoserine <=> CoA + O-Succinyl-L-homoserine (R01777, EC 2.3.1.46). Catalysed by homoserine O-acetyltransferase/O-succinyltransferase: MYMAC_005684.
- O-Succinyl-L-homoserine <=> Succinate + L-Cystathionine. O-Succinyl-L-homoserine + L-Cysteine <=> L-Cystathionine + Succinate (R03260, EC 2.5.1.48). Catalysed by cystathionine gamma-synthase: MYMAC_000992, MYMAC_002011.
- Succinate <=> Succinyl-CoA. ATP + Succinate + CoA <=> ADP + Orthophosphate + Succinyl-CoA (R00405, EC 6.2.1.5). Catalysed by succinyl-CoA synthetase alpha subunit: MYMAC_003484; succinyl-CoA synthetase beta subunit: MYMAC_003483.
- Succinate <=> Fumarate. Quinone + Succinate <=> Hydroquinone + Fumarate (R02164, EC 1.3.5.1). Catalysed by succinate dehydrogenase flavoprotein subunit: MYMAC_003481; succinate dehydrogenase iron-sulfur subunit: MYMAC_003482; succinate dehydrogenase cytochrome b subunit: MYMAC_001103.
- L-Threonine <=> Glycine. L-Threonine <=> Glycine + Acetaldehyde (R00751, EC 4.1.2.48). Catalysed by threonine aldolase: MYMAC_001434.
- L-Threonine <=> 2-Oxobutanoate. L-Threonine <=> 2-Oxobutanoate + Ammonia (R00996, EC 4.3.1.19). Catalysed by threonine dehydratase: MYMAC_005653.
- Chlorobactene <=> Hydroxychlorobactene. Chlorobactene + H2O <=> Hydroxychlorobactene (R07543, EC 4.2.1.131). Catalysed by carotenoid 1,2-hydratase: MYMAC_000922.
- (3R,2'S)-Myxol 2'-alpha-L-fucoside <=> (3S,2'S)-4-Ketomyxol 2'-alpha-L-fucoside. (3R,2'S)-Myxol 2'-alpha-L-fucoside + 2 Reduced acceptor + 2 Oxygen <=> (3S,2'S)-4-Ketomyxol 2'-alpha-L-fucoside + 2 Acceptor + 3 H2O (R07557, EC 1.14.99.64). Catalysed by beta-carotene/zeaxanthin 4-ketolase: MYMAC_005830.
- beta-Citronellol <=> (R)-(+)-Citronellal. beta-Citronellol + NAD+ <=> (R)-(+)-Citronellal + NADH + H+ (R10125, EC 1.1.1.-). Catalysed by citronellol/citronellal dehydrogenase: MYMAC_000084; citronellol/citronellal dehydrogenase: MYMAC_006692, MYMAC_007023.
- Links 3'-Hydroxyechinenone and Phoenicoxanthin. 3'-Hydroxyechinenone + 2 Reduced acceptor + 2 Oxygen <=> Phoenicoxanthin + 2 Acceptor + 3 H2O (R07566, EC 1.14.99.64). Catalysed by beta-carotene/zeaxanthin 4-ketolase: MYMAC_005830.
- Adonixanthin <=> Astaxanthin. Adonixanthin + 2 Reduced acceptor + 2 Oxygen <=> Astaxanthin + 2 Acceptor + 3 H2O (R07573, EC 1.14.99.64). Catalysed by beta-carotene/zeaxanthin 4-ketolase: MYMAC_005830.
- 3-Hydroxyechinenone <=> Phoenicoxanthin. 3-Hydroxyechinenone + 2 Reduced acceptor + 2 Oxygen <=> Phoenicoxanthin + 2 Acceptor + 3 H2O (R07567, EC 1.14.99.63). Catalysed by beta-carotene/zeaxanthin 4-ketolase: MYMAC_005830.
- Zeaxanthin <=> Adonixanthin. Zeaxanthin + 2 Reduced acceptor + 2 Oxygen <=> Adonixanthin + 2 Acceptor + 3 H2O (R07571, EC 1.14.99.64). Catalysed by beta-carotene/zeaxanthin 4-ketolase: MYMAC_005830.
- Links beta-Cryptoxanthin and 3'-Hydroxyechinenone. beta-Cryptoxanthin + 2 Reduced acceptor + 2 Oxygen <=> 3'-Hydroxyechinenone + 2 Acceptor + 3 H2O (R07564, EC 1.14.99.63). Catalysed by beta-carotene/zeaxanthin 4-ketolase: MYMAC_005830.
- beta-Cryptoxanthin <=> 3-Hydroxyechinenone. beta-Cryptoxanthin + 2 Reduced acceptor + 2 Oxygen <=> 3-Hydroxyechinenone + 2 Acceptor + 3 H2O (R07565, EC 1.14.99.64). Catalysed by beta-carotene/zeaxanthin 4-ketolase: MYMAC_005830.
- Fe-coproporphyrin III <=> Coproporphyrin III. Fe-coproporphyrin III + 2 H+ <=> Coproporphyrin III + Fe2+ (R11329, EC 4.99.1.9). Catalysed by protoporphyrin/coproporphyrin ferrochelatase: MYMAC_001653.
- Aminofructose 6-phosphate <=> Iminoerythrose 4-phosphate. Aminofructose 6-phosphate + D-Ribose 5-phosphate <=> Iminoerythrose 4-phosphate + Sedoheptulose 7-phosphate (R06590, EC 2.2.1.1). Catalysed by transketolase: MYMAC_007075.
- AMP <=> ADP. ATP + AMP <=> 2 ADP (R00127, EC 2.7.4.3). Catalysed by adenylate kinase: MYMAC_003277.
- IMP <=> 1-(5'-Phosphoribosyl)-5-formamido-4-imidazolecarboxamide. IMP + H2O <=> 1-(5'-Phosphoribosyl)-5-formamido-4-imidazolecarboxamide (R01127, EC 3.5.4.10). Catalysed by phosphoribosylaminoimidazolecarboxamide formyltransferase / IMP cyclohydrolase: MYMAC_002870.
- IMP <=> Xanthosine 5'-phosphate. IMP + NAD+ + H2O <=> Xanthosine 5'-phosphate + NADH + H+ (R01130, EC 1.1.1.205). Catalysed by IMP dehydrogenase: MYMAC_003722.
- Xanthosine 5'-phosphate <=> Xanthine. Xanthosine 5'-phosphate + Diphosphate <=> Xanthine + 5-Phospho-alpha-D-ribose 1-diphosphate (R02142, EC 2.4.2.8). Catalysed by hypoxanthine phosphoribosyltransferase: MYMAC_004957.
- Xanthosine 5'-phosphate <=> Xanthosine. Xanthosine 5'-phosphate + H2O <=> Xanthosine + Orthophosphate (R02719, EC 3.1.3.5). Catalysed by 5'-nucleotidase: MYMAC_005221; 5'/3'-nucleotidase: MYMAC_004367; 5'-nucleotidase / UDP-sugar diphosphatase: MYMAC_002431, MYMAC_002622, MYMAC_004285.
- Xanthosine <=> Xanthine. Xanthosine + Orthophosphate <=> Xanthine + alpha-D-Ribose 1-phosphate (R02297, EC 2.4.2.1). Catalysed by purine-nucleoside phosphorylase: MYMAC_002273.
- L-Asparagine <=> L-Aspartate. L-Asparagine + H2O <=> L-Aspartate + Ammonia (R00485, EC 3.5.1.1). Catalysed by L-asparaginase: MYMAC_005088; L-asparaginase / beta-aspartyl-peptidase: MYMAC_001194.
- Sulfate <=> Adenylyl sulfate. ATP + Sulfate <=> Diphosphate + Adenylyl sulfate (R00529, EC 2.7.7.4). Catalysed by sulfate adenylyltransferase subunit 1: MYMAC_002303; sulfate adenylyltransferase subunit 2: MYMAC_002304.
- L-Asparagine <=> L-Aspartate. ATP + L-Aspartate + L-Glutamine + H2O <=> AMP + Diphosphate + L-Asparagine + L-Glutamate (R00578, EC 6.3.5.4). Catalysed by asparagine synthase (glutamine-hydrolysing): MYMAC_000327, MYMAC_002715, MYMAC_003839.
- N-Acetylornithine <=> L-Ornithine. N-Acetylornithine + H2O <=> Acetate + L-Ornithine (R00669, EC 3.5.1.16). Catalysed by acetylornithine deacetylase: MYMAC_001036, MYMAC_004988.
- Ethanol <=> Acetaldehyde. Ethanol + NADP+ <=> Acetaldehyde + NADPH + H+ (R00746, EC 1.1.1.2). Catalysed by alcohol dehydrogenase (NADP+): MYMAC_007037.
- Ethanol <=> Acetaldehyde. Ethanol + NAD+ <=> Acetaldehyde + NADH + H+ (R00754, EC 1.1.1.1). Catalysed by S-(hydroxymethyl)glutathione dehydrogenase / alcohol dehydrogenase: MYMAC_006795; alcohol dehydrogenase, propanol-preferring: MYMAC_000498.
- 5-Phosphoribosylamine <=> 5-Phospho-alpha-D-ribose 1-diphosphate. 5-Phosphoribosylamine + Diphosphate + L-Glutamate <=> L-Glutamine + 5-Phospho-alpha-D-ribose 1-diphosphate + H2O (R01072, EC 2.4.2.14). Catalysed by amidophosphoribosyltransferase: MYMAC_001135.
- L-Leucine <=> 4-Methyl-2-oxopentanoate. L-Leucine + H2O + NAD+ <=> 4-Methyl-2-oxopentanoate + Ammonia + NADH + H+ (R01088, EC 1.4.1.9). Catalysed by leucine dehydrogenase: MYMAC_001105.
- L-Leucine <=> 4-Methyl-2-oxopentanoate. L-Leucine + 2-Oxoglutarate <=> 4-Methyl-2-oxopentanoate + L-Glutamate (R01090, EC 2.6.1.42). Catalysed by branched-chain amino acid aminotransferase: MYMAC_002937.
- Butanoyl-CoA <=> Crotonoyl-CoA. Butanoyl-CoA + FAD <=> FADH2 + Crotonoyl-CoA (R01175, EC 1.3.3.6, 1.3.8.1, 1.3.8.7). Catalysed by acyl-CoA oxidase: MYMAC_006138; butyryl-CoA dehydrogenase: MYMAC_003740; acyl-CoA dehydrogenase: MYMAC_000097, MYMAC_002343, MYMAC_002713, MYMAC_002996, MYMAC_005678, MYMAC_005708.
- beta-D-Glucose <=> beta-D-Glucose 6-phosphate. ATP + beta-D-Glucose <=> ADP + beta-D-Glucose 6-phosphate (R01600, EC 2.7.1.2). Catalysed by glucokinase: MYMAC_001062, MYMAC_006204.
- Apo-[acyl-carrier protein] <=> Acyl-carrier protein. CoA + Apo-[acyl-carrier protein] <=> Adenosine 3',5'-bisphosphate + Acyl-carrier protein (R01625, EC 2.7.8.7). Catalysed by holo-[acyl-carrier protein] synthase: MYMAC_004272.
- alpha-D-Glucose <=> alpha-D-Glucose 6-phosphate. ATP + alpha-D-Glucose <=> ADP + alpha-D-Glucose 6-phosphate (R01786, EC 2.7.1.2). Catalysed by glucokinase: MYMAC_001062, MYMAC_006204.
- (S)-3-Hydroxybutanoyl-CoA <=> Acetoacetyl-CoA. (S)-3-Hydroxybutanoyl-CoA + NAD+ <=> Acetoacetyl-CoA + NADH + H+ (R01975, EC 1.1.1.35). Catalysed by 3-hydroxyacyl-CoA dehydrogenase / enoyl-CoA hydratase / 3-hydroxybutyryl-CoA epimerase: MYMAC_005231, MYMAC_006687.
- N-Acetylornithine <=> N-Acetyl-L-glutamate 5-semialdehyde. N-Acetylornithine + 2-Oxoglutarate <=> N-Acetyl-L-glutamate 5-semialdehyde + L-Glutamate (R02283, EC 2.6.1.11). Catalysed by acetylornithine/N-succinyldiaminopimelate aminotransferase: MYMAC_002962, MYMAC_005246.
- Prunasin <=> Mandelonitrile. Prunasin + H2O <=> Mandelonitrile + D-Glucose (R02558, EC 3.2.1.21). Catalysed by beta-glucosidase: MYMAC_006763; beta-glucosidase: MYMAC_006037, MYMAC_006253.
- Long-chain acyl-CoA <=> Long-chain alcohol. Long-chain acyl-CoA + 2 NADPH + 2 H+ <=> Long-chain alcohol + 2 NADP+ + CoA (R10104, EC 1.2.1.84). Catalysed by alcohol-forming fatty acyl-CoA reductase: MYMAC_001802.
- Long-chain alcohol <=> Wax ester. Long-chain acyl-CoA + Long-chain alcohol <=> CoA + Wax ester (R13459, EC 2.3.1.75). Catalysed by wax synthase / diacylglycerol O-acyltransferase: MYMAC_001157.
- Prunasin <=> Amygdalin. Prunasin + D-Glucose <=> Amygdalin + H2O (R02985, EC 3.2.1.21). Catalysed by beta-glucosidase: MYMAC_006763; beta-glucosidase: MYMAC_006037, MYMAC_006253.
- (S)-3-Hydroxybutanoyl-CoA <=> Crotonoyl-CoA. (S)-3-Hydroxybutanoyl-CoA <=> Crotonoyl-CoA + H2O (R03026, EC 4.2.1.150, 4.2.1.17). Catalysed by short-chain-enoyl-CoA hydratase: MYMAC_002676, MYMAC_003742; 3-hydroxyacyl-CoA dehydrogenase / enoyl-CoA hydratase / 3-hydroxybutyryl-CoA epimerase: MYMAC_005231, MYMAC_006687.
- (S)-2-Methylbutanoyl-CoA <=> 2-Methylbut-2-enoyl-CoA. (S)-2-Methylbutanoyl-CoA + Acceptor <=> 2-Methylbut-2-enoyl-CoA + Reduced acceptor (R03172, EC 1.3.8.1, 1.3.8.7). Catalysed by butyryl-CoA dehydrogenase: MYMAC_003740; acyl-CoA dehydrogenase: MYMAC_000097, MYMAC_002343, MYMAC_002713, MYMAC_002996, MYMAC_005678, MYMAC_005708.
- 5-Phosphoribosylamine <=> 5'-Phosphoribosylglycinamide. ATP + 5-Phosphoribosylamine + Glycine <=> ADP + Orthophosphate + 5'-Phosphoribosylglycinamide (R04144, EC 6.3.4.13). Catalysed by phosphoribosylamine---glycine ligase: MYMAC_002872.
- 5'-Phosphoribosylglycinamide <=> 5'-Phosphoribosyl-N-formylglycinamide. 10-Formyltetrahydrofolate + 5'-Phosphoribosylglycinamide <=> Tetrahydrofolate + 5'-Phosphoribosyl-N-formylglycinamide (R04325, EC 2.1.2.2). Catalysed by phosphoribosylglycinamide formyltransferase 1: MYMAC_002664.
- 5'-Phosphoribosyl-N-formylglycinamide <=> 2-(Formamido)-N1-(5'-phosphoribosyl)acetamidine. ATP + 5'-Phosphoribosyl-N-formylglycinamide + L-Glutamine + H2O <=> ADP + Orthophosphate + 2-(Formamido)-N1-(5'-phosphoribosyl)acetamidine + L-Glutamate (R04463, EC 6.3.5.3). Catalysed by phosphoribosylformylglycinamidine synthase: MYMAC_002315.
- 2-(Formamido)-N1-(5'-phosphoribosyl)acetamidine <=> Aminoimidazole ribotide. ATP + 2-(Formamido)-N1-(5'-phosphoribosyl)acetamidine <=> ADP + Orthophosphate + Aminoimidazole ribotide (R04208, EC 6.3.3.1). Catalysed by phosphoribosylformylglycinamidine cyclo-ligase: MYMAC_002665.
- Aminoimidazole ribotide <=> 5-Carboxyamino-1-(5-phospho-D-ribosyl)imidazole. ATP + Aminoimidazole ribotide + HCO3- <=> ADP + Orthophosphate + 5-Carboxyamino-1-(5-phospho-D-ribosyl)imidazole (R07404, EC 6.3.4.18). Catalysed by 5-(carboxyamino)imidazole ribonucleotide synthase: MYMAC_002496.
- 5-Carboxyamino-1-(5-phospho-D-ribosyl)imidazole <=> 1-(5-Phospho-D-ribosyl)-5-amino-4-imidazolecarboxylate (R07405, EC 5.4.99.18). Catalysed by 5-(carboxyamino)imidazole ribonucleotide mutase: MYMAC_002497.
- 1-(5-Phospho-D-ribosyl)-5-amino-4-imidazolecarboxylate <=> 1-(5'-Phosphoribosyl)-5-amino-4-(N-succinocarboxamide)-imidazole. ATP + 1-(5-Phospho-D-ribosyl)-5-amino-4-imidazolecarboxylate + L-Aspartate <=> ADP + Orthophosphate + 1-(5'-Phosphoribosyl)-5-amino-4-(N-succinocarboxamide)-imidazole (R04591, EC 6.3.2.6). Catalysed by phosphoribosylaminoimidazole-succinocarboxamide synthase: MYMAC_002133.
- 1-(5'-Phosphoribosyl)-5-amino-4-(N-succinocarboxamide)-imidazole <=> 1-(5'-Phosphoribosyl)-5-amino-4-imidazolecarboxamide. 1-(5'-Phosphoribosyl)-5-amino-4-(N-succinocarboxamide)-imidazole <=> Fumarate + 1-(5'-Phosphoribosyl)-5-amino-4-imidazolecarboxamide (R04559, EC 4.3.2.2). Catalysed by adenylosuccinate lyase: MYMAC_002132.
- 1-(5'-Phosphoribosyl)-5-amino-4-imidazolecarboxamide <=> 1-(5'-Phosphoribosyl)-5-formamido-4-imidazolecarboxamide. 10-Formyltetrahydrofolate + 1-(5'-Phosphoribosyl)-5-amino-4-imidazolecarboxamide <=> Tetrahydrofolate + 1-(5'-Phosphoribosyl)-5-formamido-4-imidazolecarboxamide (R04560, EC 2.1.2.3). Catalysed by phosphoribosylaminoimidazolecarboxamide formyltransferase / IMP cyclohydrolase: MYMAC_002870.
- (2S,3S)-3-Hydroxy-2-methylbutanoyl-CoA <=> 2-Methylacetoacetyl-CoA. (2S,3S)-3-Hydroxy-2-methylbutanoyl-CoA + NAD+ <=> 2-Methylacetoacetyl-CoA + NADH + H+ (R04203, EC 1.1.1.35). Catalysed by 3-hydroxyacyl-CoA dehydrogenase / enoyl-CoA hydratase / 3-hydroxybutyryl-CoA epimerase: MYMAC_005231, MYMAC_006687.
- (2S,3S)-3-Hydroxy-2-methylbutanoyl-CoA <=> 2-Methylbut-2-enoyl-CoA. (2S,3S)-3-Hydroxy-2-methylbutanoyl-CoA <=> 2-Methylbut-2-enoyl-CoA + H2O (R04204, EC 4.2.1.17). Catalysed by 3-hydroxyacyl-CoA dehydrogenase / enoyl-CoA hydratase / 3-hydroxybutyryl-CoA epimerase: MYMAC_005231, MYMAC_006687.
- 2-Octaprenyl-6-methoxy-1,4-benzoquinone <=> 2-Octaprenyl-3-methyl-6-methoxy-1,4-benzoquinone. 2-Octaprenyl-6-methoxy-1,4-benzoquinone + S-Adenosyl-L-methionine <=> 2-Octaprenyl-3-methyl-6-methoxy-1,4-benzoquinone + S-Adenosyl-L-homocysteine (R04990). Catalysed by demethylmenaquinone methyltransferase / 2-methoxy-6-polyprenyl-1,4-benzoquinol methylase: MYMAC_003466.
- dTDP-6-deoxy-beta-L-talose <=> dTDP-L-rhamnose (R10279, EC 5.1.3.25). Catalysed by dTDP-L-rhamnose 4-epimerase: MYMAC_001761.
- Links Very-long-chain acyl-[acyl-carrier protein] and Very-long-chain trans-2-enoyl-[acyl-carrier protein]. Very-long-chain acyl-[acyl-carrier protein] + NAD+ <=> Very-long-chain trans-2-enoyl-[acyl-carrier protein] + NADH + H+ (R13265, EC 1.3.1.118). Catalysed by meromycolic acid enoyl-[acyl-carrier protein] reductase: MYMAC_005815.
- UDP-glucose <=> D-Glucose 1-phosphate. UTP + D-Glucose 1-phosphate <=> Diphosphate + UDP-glucose (R00289, EC 2.7.7.9). Catalysed by UTP--glucose-1-phosphate uridylyltransferase: MYMAC_001427.
- UDP-glucose <=> Amylose. UDP-glucose + Amylose <=> UDP + Amylose (R00292, EC 2.4.1.11). Catalysed by glycogen synthase: MYMAC_001763, MYMAC_004506.
- D-Fructose <=> D-Fructose 6-phosphate. ATP + D-Fructose <=> ADP + D-Fructose 6-phosphate (R00760, EC 2.7.1.4). Catalysed by fructokinase: MYMAC_003035.
- UDP-glucose <=> alpha,alpha'-Trehalose 6-phosphate. UDP-glucose + alpha-D-Glucose 6-phosphate <=> UDP + alpha,alpha'-Trehalose 6-phosphate (R02737, EC 2.4.1.15). Catalysed by trehalose 6-phosphate synthase/phosphatase: MYMAC_001229.
- alpha,alpha'-Trehalose 6-phosphate <=> alpha,alpha-Trehalose. alpha,alpha'-Trehalose 6-phosphate + H2O <=> alpha,alpha-Trehalose + Orthophosphate (R02778, EC 3.1.3.12). Catalysed by trehalose 6-phosphate synthase/phosphatase: MYMAC_001229.
- (S)-3-Methyl-2-oxopentanoic acid + Enzyme N6-(lipoyl)lysine <=> [Dihydrolipoyllysine-residue (2-methylpropanoyl)transferase] S-(2-methylbutanoyl)dihydrolipoyllysine + CO2 (R04225, EC 1.2.4.4). Catalysed by 2-oxoisovalerate dehydrogenase E1 component subunit alpha: MYMAC_004464; 2-oxoisovalerate dehydrogenase E1 component subunit beta: MYMAC_004465.
- Prephytoene diphosphate <=> all-trans-Phytoene + Diphosphate (R07270, EC 2.5.1.32). Catalysed by 15-cis-phytoene synthase: MYMAC_000920.
- Enzyme N6-(dihydrolipoyl)lysine + NAD+ <=> Enzyme N6-(lipoyl)lysine + NADH + H+ (R07618, EC 1.8.1.4). Catalysed by dihydrolipoyl dehydrogenase: MYMAC_004129.
- Long-chain acyl-[acyl-carrier protein] + NAD+ <=> Long-chain trans-2-enoyl-[acyl-carrier protein] + NADH + H+ (R13261, EC 1.3.1.118). Catalysed by meromycolic acid enoyl-[acyl-carrier protein] reductase: MYMAC_005815.

Other genes on the map:
- MYMAC_002505: phosphate acyltransferase PlsX [K03621; EC 2.3.1.274]
- MYMAC_004670: phosphate acyltransferase [K03621; EC 2.3.1.274]
- MYMAC_004992: N-acetyl-gamma-glutamyl-phosphate reductase [K05829; EC 1.2.1.103, 1.2.1.106]
- MYMAC_006827: hypothetical protein [K21162]

Modules complete in this genome:
- Cysteine biosynthesis, serine => cysteine (M00021)
- C10-C20 isoprenoid biosynthesis, bacteria (M00364)
- C10-C20 isoprenoid biosynthesis, archaea (M00365)
- Histidine biosynthesis, PRPP => histidine (M00026)
- Glyoxylate cycle (M00012)
- Pantothenate biosynthesis, valine/L-aspartate => pantothenate (M00119)
- Threonine biosynthesis, aspartate => homoserine => threonine (M00018)
- Heme biosynthesis, plants and bacteria, glutamate => heme (M00121)
- Lycopene biosynthesis, geranylgeranyl-PP => lycopene (M00097)
- Trehalose biosynthesis, D-glucose-1P => trehalose (M00565)
- dTDP-L-Rha biosynthesis, Glc-1P => dTDP-L-Rha (M00793)
